One subsystem of Genome-scale model of Yarrowia lipolytica W29 (yhong075-sketch/iyali26_gem), a genome-scale metabolic model of Yarrowia lipolytica: 11 reactions and 10 genes.

reaction | equation | compartment | EC | gene rule | PMID
2-methylcitrate synthase | H2O + oxaloacetate + propionyl-CoA + H+_p+1 -> coenzyme A + 2-methylcitrate | mitochondria | 2.3.3.5, 2.3.3.16 | COBRAProtein34 [YALI1E01019g] or COBRAProtein35 [YALI1E03300g] | -
aconitase | 2-methylcitrate + 3 H+_p+1 <-> (2S,3R)-3-hydroxybutane-1,2,3-tricarboxylic acid | mitochondria | 4.2.1.79 | COBRAProtein97 [YALI1F03803g] | -
methylisocitrate lyase | (2S,3R)-3-hydroxybutane-1,2,3-tricarboxylic acid -> pyruvate + succinate | mitochondria | 4.1.3.30, 4.1.3.1 | COBRAProtein452 [YALI1C24124g] or COBRAProtein453 [YALI1F39620g] | -
Propanoate:CoA ligase (AMP-forming) | coenzyme A + ATP + Propanoate <-> AMP + diphosphate + propionyl-CoA | cytoplasm | 6.2.1.1 | YALI1_F08845g [YALI1F08845g] | -
(S)-Methylmalonate semialdehyde:NAD+ oxidoreductase (CoA-propanoylating) | coenzyme A + NAD + (S)-Methylmalonate semialdehyde <-> carbon dioxide + NADH + Propanoyl-CoA | cytoplasm | 1.2.1.27 | YALI1_C02550g [YALI1C02550g] | -
propanoyl-CoA:electron-transfer flavoprotein 2,3-oxidoreductase | FAD + Propanoyl-CoA <-> FADH2 + Propenoyl-coA | cytoplasm | 1.3.8.1, 1.3.99.3 | - | -
3-Hydroxypropionyl-CoA hydro-lyase | 3-hydroxypropionyl-coA <-> H2O + Propenoyl-coA | cytoplasm | 4.2.1.17 | YALI1_B14044g [YALI1B14044g] | -
beta-alanine:2-oxoglutarate aminotransferase | 2-oxoglutarate + beta-alanine <-> L-glutamate + 3-Oxopropanoate + H+_p+1 | cytoplasm | 2.6.1.19 | YALI1_E21915g [YALI1E21915g] | -
3-Oxopropanoate:NAD+ oxidoreductase (decarboxylating, CoA-acetylating) | coenzyme A + NAD + 3-Oxopropanoate + H+_p+1 -> acetyl-CoA + carbon dioxide + NADH | cytoplasm | 1.2.1.27 | YALI1_C02550g [YALI1C02550g] | -
3-Oxopropanoate:NADP+ oxidoreductase (CoA-malonylating) | NADP(+)_C21H28N7O17P3 + coenzyme A + 3-Oxopropanoate <-> NADPH + malonyl-CoA | cytoplasm | 1.2.1.27 | YALI1_C02550g [YALI1C02550g] | -
No name | H2O + 3-hydroxypropionyl-coA <-> coenzyme A + 3-hydroxypropanoate | cytoplasm | 3.1.2.4 | YALI1_D07981g [YALI1D07981g] | -

Subsystem: Propanoate metabolism